resorcinol degradation in Enterobacter hormaechei
Subsystem of Enterobacter-Hormaechei (paromita98/RECONSTRUCTION-OF-GENOME-SCALE-METABOLIC-MODEL), a genome-scale metabolic model of Enterobacter hormaechei. It holds 5 reactions.

reaction | equation | compartment | EC | gene rule | PMID
Benzene-1,2,4-triol:oxygen 1,2-oxidoreductase (decyclizing) | O2 + Hydroxyquinol → 2 H+ + Maleylacetate | cytosol | 1.13.11.37 | - | -
3-oxoadipate:NAD+ oxidoreductase | H+ + NADH + Maleylacetate → NAD + 3-Oxoadipate | cytosol | 1.3.1.32 | - | -
3-oxoadipate:NADP+ oxidoreductase | H+ + NADPH + Maleylacetate → NADP + 3-Oxoadipate | cytosol | 1.3.1.32 | - | -
Benzene-1,2,4-triol:oxygen 1,2-oxidoreductase (decyclizing) | O2 + Hydroxyquinol → 2 H+ + 3-Hydroxy-cis,cis-muconate | cytosol | 1.13.11.37 | - | -
maleylacetate reductase | H+ + NADH + 5-Methylmaleylacetate → NAD + 2-Methyl-3-oxoadipate | cytosol | 1.3.1.32 | - | -